Ecoli2011-iJO1366 (ankueken/network_reduction_by_balanced_complexes), a genome-scale metabolic model of an organism or community that the file does not name: subsystems with one or two reactions
The model file names no subsystems; reactions are grouped by the subsystem or pathway that their identifiers have in BiGG, VMH, KEGG or MetaCyc, so a group may be only a fragment of its pathway.

Biomass and maintenance functions
1. ATP maintenance requirement (ATPM), EC 3.6.1.15, 3.6.1.3, 3.6.1.5
   ATP C10H12N5O13P3 + H2O -> ADP C10H12N5O10P2 + H+ + Phosphate  (cytosol)
2. Nucleoside-triphosphatase (ATP) (NTP1), EC 3.6.1.15, 3.6.1.3, 3.6.1.5
   ATP C10H12N5O13P3 + H2O -> ADP C10H12N5O10P2 + H+ + Phosphate  (cytosol)

Iron uptake and metabolism
1. Flavodoxin reductase (NADPH) (FLDR2)
   2 Flavodoxin semi oxidized + NADPH -> 2 Flavodoxin reduced + H+ + NADP+  (cytosol)

Glutathione metabolism
1. Glutathione peridoxase (GTHPi), EC 1.11.1.9
   2 Reduced glutathione + Hydrogen peroxide -> Oxidized glutathione + 2 H2O  (cytosol)

Butanoate metabolism
1. HCO3 equilibration reaction (HCO3E_f), EC 4.2.1.1
   CO2 + H2O -> H+ + Bicarbonate  (cytosol)
2. HCO3 equilibration reaction (HCO3E_b), EC 4.2.1.1
   H+ + Bicarbonate -> CO2 + H2O  (cytosol)

Ubiquinone and other terpenoid-quinone biosynthesis
1. ICHORSi
   Chorismate -> Isochorismate  (cytosol)

Sulfur metabolism
1. SULRi
   5 H+ + 3 NADPH + Sulfite -> 3 H2O + Hydrogen sulfide + 3 NADP+  (cytosol)

Cofactor and Prosthetic Group Metabolism
1. Hydrogen peroxide reductase (thioredoxin) (THIORDXi), EC 1.11.1.15, 1.11.1.16
   Hydrogen peroxide + Reduced thioredoxin -> 2 H2O + Oxidized thioredoxin  (cytosol)

Glycine, serine, alanine, and threonine metabolism
1. THRA2i
   athr-L -> Acetaldehyde + Glycine  (cytosol)
2. THRAi
   thr-L -> Acetaldehyde + Glycine  (cytosol)

Nucleotides and nucleic acids
1. Uricase (URIC), EC 1.7.3.3
   2 H2O + O2 + Urate C5H4N4O3 -> Allantoin + CO2 + Hydrogen peroxide  (cytosol)